Cardiolipin Biosynthesis CL(22:5(7Z,10Z,13Z,16Z,19Z)/18:1(9Z)/22:5(4Z,7Z,10Z,13Z,16Z)/22:6(4Z,7Z,10Z,13Z,16Z,19Z)) (SMP0241576)

Organism: Homo sapiens
Category: Metabolite Pathway / Metabolic

Summary
Cardiolipin (CL) is an important component of the inner mitochondrial membrane where it constitutes about 20% of the total lipid composition. It is essential for the optimal function of numerous enzymes that are involved in mitochondrial energy metabolism (Wikipedia). Cardiolipin biosynthesis occurs mainly in the mitochondria, but there also exists an alternative synthesis route for CDP-diacylglycerol that takes place in the endoplasmic reticulum. This second route may supplement this pathway. All membrane-localized enzymes are coloured dark green in the image. First, dihydroxyacetone phosphate (or glycerone phosphate) from glycolysis is used by the cytosolic enzyme glycerol-3-phosphate dehydrogenase [NAD(+)] to synthesize sn-glycerol 3-phosphate. Second, the mitochondrial outer membrane enzyme glycerol-3-phosphate acyltransferase esterifies an acyl-group to the sn-1 position of sn-glycerol 3-phosphate to form 1-acyl-sn-glycerol 3-phosphate (lysophosphatidic acid or LPA). Third, the enzyme 1-acyl-sn-glycerol-3-phosphate acyltransferase converts LPA into phosphatidic acid (PA or 1,2-diacyl-sn-glycerol 3-phosphate) by esterifying an acyl-group to the sn-2 position of the glycerol backbone. PA is then transferred to the inner mitochondrial membrane to continue cardiolipin synthesis. Fourth, magnesium-dependent phosphatidate cytidylyltransferase catalyzes the conversion of PA into CDP-diacylglycerol. Fifth, CDP-diacylglycerol--glycerol-3-phosphate 3-phosphatidyltransferase synthesizes phosphatidylglycerophosphate (PGP). Sixth, phosphatidylglycerophosphatase and protein-tyrosine phosphatase dephosphorylates PGP to form phosphatidylglycerol (PG). Last, cardiolipin synthase catalyzes the synthesis of cardiolipin by transferring a phosphatidyl group from a second CDP-diacylglycerol to PG. It requires a divalent metal cation cofactor.

Reactions among these elements
1. Dihydroxyacetone phosphate + NADH => Glycerol 3-phosphate + NAD; catalysed by Glycerol-3-phosphate dehydrogenase [NAD(+)], cytoplasmic (GPD1)
2. Clupanodonoyl-CoA + Glycerol 3-phosphate => Coenzyme A + LysoPA(22:5(7Z,10Z,13Z,16Z,19Z)/0:0); catalysed by Glycerol-3-phosphate acyltransferase (GPAM)
3. LysoPA(22:5(7Z,10Z,13Z,16Z,19Z)/0:0) + Oleoyl-CoA => PA(22:5(7Z,10Z,13Z,16Z,19Z)/18:1(9Z)) + Coenzyme A; catalysed by 1-Acyl-sn-glycerol-3-phosphate acyltransferase epsilon (AGPAT5)
4. Cytidine triphosphate + PA(22:5(7Z,10Z,13Z,16Z,19Z)/18:1(9Z)) => Pyrophosphate + CDP-DG(22:5(7Z,10Z,13Z,16Z,19Z)/18:1(9Z)); catalysed by Phosphatidate cytidylyltransferase 2 (CDS2)
5. CDP-DG(22:5(7Z,10Z,13Z,16Z,19Z)/18:1(9Z)) + Glycerol 3-phosphate => PGP(22:5(7Z,10Z,13Z,16Z,19Z)/18:1(9Z)) + Cytidine monophosphate; catalysed by CDP-diacylglycerol--glycerol-3-phosphate 3-phosphatidyltransferase, mitochondrial (PGS1)

Proteins
Glycerol-3-phosphate dehydrogenase [NAD(+)], cytoplasmic (GPD1, P21695); 1-Acyl-sn-glycerol-3-phosphate acyltransferase epsilon (AGPAT5, Q9NUQ2); Phosphatidate cytidylyltransferase 2 (CDS2, O95674); CDP-diacylglycerol--glycerol-3-phosphate 3-phosphatidyltransferase, mitochondrial (PGS1, Q32NB8); Phosphatidylglycerophosphatase and protein-tyrosine phosphatase 1 (PTPMT1, Q8WUK0); Cardiolipin synthase (CRLS1, Q9UJA2); Glycerol-3-phosphate acyltransferase

Genes in the diagram
GPAM

Metabolites
CDP-DG(22:5(4Z,7Z,10Z,13Z,16Z)/22:6(4Z,7Z,10Z,13Z,16Z,19Z)); CDP-DG(22:5(7Z,10Z,13Z,16Z,19Z)/18:1(9Z)); Clupanodonoyl-CoA; Coenzyme A; Cytidine monophosphate; Cytidine triphosphate; Dihydroxyacetone phosphate; Glycerol 3-phosphate; Hydrogen Ion; LysoPA(22:5(7Z,10Z,13Z,16Z,19Z)/0:0); NAD; NADH; Oleoyl-CoA; PA(22:5(7Z,10Z,13Z,16Z,19Z)/18:1(9Z)); PG(16:0/16:0); PGP(22:5(7Z,10Z,13Z,16Z,19Z)/18:1(9Z)); Phosphate; Pyrophosphate; Water

References
PMID 16678169, PMID 21173190, PMID 22409430, PMID 18238778, PMID 24549054, PMID 7772607, PMID 14702039, PMID 17974005